Path2Models BMID000000142455: Histidine metabolism
Organism: Candidatus Kinetoplastibacterium crithidii (ex Angomonas deanei ATCC 30255)
9 reactions and 11 genes.
The model assigns no subsystems; reactions are grouped by the KEGG pathway of their KEGG reaction, so a group may be only a fragment of its pathway. Arrows are two-way because the pipeline did not curate directions.

1. 1-(5-phospho-D-ribosyl)-ATP:diphosphate phospho-alpha-D-ribosyl-transferase, EC 2.4.2.17
   ATP + 5-phosphoribosyl diphosphate ⇌ diphosphate(3-) + 1-(5-phospho-D-ribosyl)-ATP  (intracellular)
   Genes: CKCE_0234 or CKCE_0634
   KEGG R01071

2. Phosphoribosyl-ATP pyrophosphohydrolase, EC 3.6.1.31
   H(+) + diphosphate(3-) + 1-(5-phosphoribosyl)-5'-AMP ⇌ 1-(5-phospho-D-ribosyl)-ATP + H2O  (intracellular)
   Genes: CKCE_0626
   KEGG R04035

3. 5-Amino-2-oxopentanoate:2-oxoglutarate aminotransferase, EC 2.6.1.9
   3-(imidazol-4-yl)-2-oxopropyl phosphate(2-) + L-glutamate ⇌ L-histidinol phosphate(1-) + 2-oxoglutarate  (intracellular)
   Genes: CKCE_0187 or CKCE_0632
   KEGG R03243

4. D-erythro-1-(Imidazol-4-yl)glycerol 3-phosphate hydro-lyase, EC 4.2.1.19
   3-(imidazol-4-yl)-2-oxopropyl phosphate(2-) + H2O ⇌ D-erythro-1-(imidazol-4-yl)glycerol 3-phosphate(2-)  (intracellular)
   Genes: CKCE_0631
   KEGG R03457

5. R04558, EC 2.4.2.-, 4.1.3.-
   H(+) + D-erythro-1-(imidazol-4-yl)glycerol 3-phosphate(2-) + 5-amino-1-(5-phospho-D-ribosyl)imidazole-4-carboxamide(2-) + L-glutamate ⇌ 5-[(5-phospho-1-deoxy-D-ribulos-1-ylimino)methylamino]-1-(5-phospho-D-ribosyl)imidazole-4-carboxamide + L-glutamine zwitterion  (intracellular)
   Genes: CKCE_0628 or CKCE_0630
   KEGG R04558

6. N-(5'-Phospho-D-ribosylformimino)-5-amino-1- (5''-phospho-D-ribosyl)-4-imidazolecarboxamide ketol-isomerase, EC 5.3.1.16
   1-(5-phospho-D-ribosyl)-5-[(5-phospho-D-ribosylamino)methylideneamino]imidazole-4-carboxamide(4-) ⇌ 5-[(5-phospho-1-deoxy-D-ribulos-1-ylimino)methylamino]-1-(5-phospho-D-ribosyl)imidazole-4-carboxamide  (intracellular)
   Genes: CKCE_0629
   KEGG R04640

7. 1-(5-phospho-D-ribosyl)-AMP 1,6-hydrolase, EC 3.5.4.19
   1-(5-phospho-D-ribosyl)-5-[(5-phospho-D-ribosylamino)methylideneamino]imidazole-4-carboxamide(4-) ⇌ 1-(5-phosphoribosyl)-5'-AMP + H2O  (intracellular)
   Genes: CKCE_0627
   KEGG R04037

8. L-histidinal:NAD+ oxidoreductase, EC 1.1.1.23
   H2O + L-histidinal + NAD(+) ⇌ 2 H(+) + NADH(2-) + L-histidine zwitterion  (intracellular)
   Genes: CKCE_0633
   KEGG R01163

9. L-Histidinol:NAD+ oxidoreductase, EC 1.1.1.23
   H(+) + NADH(2-) + L-histidinal ⇌ L-histidinol(1+) + NAD(+)  (intracellular)
   Genes: CKCE_0633
   KEGG R03012

Genes: CKCE_0234, CKCE_0634, CKCE_0633, CKCE_0187, CKCE_0632, CKCE_0631, CKCE_0629, CKCE_0627, CKCE_0626, CKCE_0628, CKCE_0630